Path2Models BMID000000141650: Benzoate degradation
Organism: Cyanothece sp. (strain PCC 8801)
4 reactions and 3 genes.
The model assigns no subsystems; reactions are grouped by the KEGG pathway of their KEGG reaction, so a group may be only a fragment of its pathway. Arrows are two-way because the pipeline did not curate directions.

1. acetaldehyde:NAD+ oxidoreductase (CoA-acetylating), EC 1.2.1.10
   H(+) + NADH(2-) + acetyl-CoA(4-) ⇌ CoA + acetaldehyde + NAD(+)  (intracellular)
   Genes: MetaCyc_GHLK_4220_MONOMER

2. 2-Hydroxymuconate semialdehyde:NAD+ 6-oxidoreductase, EC 1.2.1.-, 1.2.1.32, 1.2.1.85
   2-Hydroxymuconate semialdehyde + H2O + NAD(+) ⇌ H(+) + NADH(2-) + (3E)-2-oxohex-3-enedioate  (intracellular)
   Genes: MetaCyc_GHLK_1537_MONOMER

3. 4-Oxalocrotonate carboxy-lyase, EC 4.1.1.77
   H(+) + (3E)-2-oxohex-3-enedioate ⇌ CO(2) + 2-Hydroxy-2,4-pentadienoate  (intracellular)

4. R02601, EC 4.2.1.-, 4.2.1.80
   H2O + 2-Hydroxy-2,4-pentadienoate ⇌ 4-hydroxy-2-oxopentanoate  (intracellular)
   Genes: MetaCyc_GHLK_3946_MONOMER